Primary bile acid biosynthesis in Staphylococcus aureus subsp. aureus ST398
Subsystem of 523796.83 (emmamglass/PATHGENN), a genome-scale metabolic model of Staphylococcus aureus subsp. aureus ST398. It holds 4 reactions and 1 gene.
The model file names no subsystems; reactions are grouped by the subsystem or pathway that their identifiers have in BiGG, VMH, KEGG or MetaCyc, so a group may be only a fragment of its pathway.
Identifiers like cbb:CLD_2374 are KEGG genes, often of other species, which seem to stand in for this genome's matching genes.

reaction | equation | compartment | EC | gene rule | PMID
rxn02795_c: Glycochenodeoxycholate amidohydrolase | Glycochenodeoxycholate + H2O ⇌ Chenodiol + Glycine | cytosol | 3.5.1.24 | cbb:CLD_2374 | -
rxn04068_c: Glycocholate amidohydrolase | Glycocholate + H2O ⇌ Cholate + Glycine | cytosol | 3.5.1.24 | cbb:CLD_2374 | -
rxn02015_c: Taurocholate amidohydrolase | Taurocholate + H2O ⇌ Taurine + Cholate | cytosol | 3.5.1.24 | cbb:CLD_2374 | -
rxn02796_c: chenodeoxycholoyltaurine amidohydrolase | Taurochenodeoxycholate + H2O ⇌ Taurine + Chenodiol | cytosol | 3.5.1.24, 3.5.1.74 | cbb:CLD_2374 | -